Valine, leucine and isoleucine degradation in Peptoniphilus harei (metagenomic species pangenome msp_1168)
Subsystem of Gut microbiome atlas model msp_1168, a genome-scale metabolic model of Peptoniphilus harei (metagenomic species pangenome msp_1168). It holds 12 reactions.
The model file names no subsystems; reactions are grouped by the subsystem or pathway that their identifiers have in BiGG, VMH, KEGG or MetaCyc, so a group may be only a fragment of its pathway.

reaction | equation | compartment | EC | gene rule | PMID
rxn00676: Propanoyl-CoA:acetyl-CoA C-acyltransferase | CoA + 2-Methylacetoacetyl-CoA -> Acetyl-CoA + Propionyl-CoA | cytosol | 2.3.1.16 | - | -
rxn01355: Propanoyl-CoA:carbon-dioxide ligase (ADP-forming) | ATP + Propionyl-CoA + H2CO3 -> ADP + Phosphate + H+ + D-methylmalonyl-CoA | cytosol | 6.4.1.3 | - | -
rxn00806: L-Leucine:2-oxoglutarate aminotransferase | 2-Oxoglutarate + L-Leucine <-> L-Glutamate + 4MOP | cytosol | 2.6.1.42, 2.6.1.6, 2.6.1.67 | - | -
rxn00903: L-Valine:2-oxoglutarate aminotransferase | 2-Oxoglutarate + L-Valine <-> L-Glutamate + 3-Methyl-2-oxobutanoate | cytosol | 2.6.1.42, 2.6.1.6 | - | -
rxn01575: L-Isoleucine:2-oxoglutarate aminotransferase | 2-Oxoglutarate + L-Isoleucine <-> L-Glutamate + 3MOP | cytosol | 2.6.1.42 | - | -
rxn02729: (S)-Methylmalonate semialdehyde:NAD+ oxidoreductase | H2O + NAD + 3-Oxo-2-methylpropanoate -> NADH + 2 H+ + Methylmalonate | cytosol | 1.2.1.3 | - | -
rxn02888: 3-Hydroxyisopentyl-CoA hydro-lyase | 3-Hydroxyisovaleryl-CoA -> H2O + Dimethylacryloyl-CoA | cytosol | 4.2.1.17 | - | -
rxn02866: 3-Methylbutanoyl-CoA:(acceptor) 2,3-oxidoreductase | FADH2 + Dimethylacryloyl-CoA -> FAD + Isovaleryl-CoA | cytosol | 1.3.99.3, 1.3.99.10 | - | -
rxn02889: 3-Methylcrotonoyl-CoA:carbon-dioxide ligase (ADP-forming) | ATP + H2CO3 + Dimethylacryloyl-CoA <-> ADP + Phosphate + H+ + 3-Methylglutaconyl-CoA | cytosol | 6.4.1.4 | - | -
rxn02934: (2S,3S)-3-Hydroxy-2-methylbutanoyl-CoA hydro-liase | 2-methyl-3-hydroxy-butyryl-CoA <-> H2O + Tiglyl-CoA | cytosol | 4.2.1.17 | - | -
rxn02949: (S)-3-Hydroxyisobutyryl-CoA hydro-lyase | H2O + Methacrylyl-CoA <-> (S)-3-Hydroxyisobutyryl-CoA | cytosol | 4.2.1.17 | - | -
rxn03433: (S)-3-Hydroxyisobutyryl-CoA hydrolase | H2O + (S)-3-Hydroxyisobutyryl-CoA -> CoA + H+ + 3-Hydroxyisobutyrate | cytosol | 3.1.2.4 | - | -